Thiamine metabolism in Escherichia coli DEC1B
Subsystem of AGORA2 Escherichia coli DEC1B, a genome-scale metabolic model of Escherichia coli DEC1B, version 2.01. It holds 15 reactions and 23 genes.

1. 4-amino-5-hydroxymethyl-2-methylpyrimidine synthetase
   5-amino-1-(5-phospho-D-ribosyl)imidazole + H2O -> 4-Amino-5-hydroxymethyl-2-methylpyrimidine + glycolaldehyde + 0.5 O2 + phosphate  (cytosol)
   Genes: BC88_RS02840

2. hydroxymethylpyrimidine kinase (ATP), EC 2.7.1.49
   4-Amino-5-hydroxymethyl-2-methylpyrimidine + ATP -> 4-Amino-2-methyl-5-phosphomethylpyrimidine + ADP + H+  (cytosol)
   Genes: BC88_RS12770

3. phosphomethylpyrimidine kinase, EC 2.7.4.7
   4-Amino-2-methyl-5-phosphomethylpyrimidine + ATP -> 2-Methyl-4-amino-5-hydroxymethylpyrimidine diphosphate + ADP  (cytosol)
   Genes: 868134.3.2445_18.peg

4. thiamine-phosphate diphosphorylase, EC 2.5.1.3
   2-Methyl-4-amino-5-hydroxymethylpyrimidine diphosphate + 4-Methyl-5-(2-phosphoethyl)-thiazole + H+ -> Diphosphate + Thiamin monophosphate  (cytosol)
   Genes: BC88_RS02845

5. Thiamin Phosphatase, EC 3.1.3.1, 3.1.3.100, 3.1.3.2
   H2O + Thiamin monophosphate -> phosphate + Thiamin  (cytosol)
   Genes: WP_001298457.1

6. thiamine kinase, EC 2.7.1.89
   ATP + Thiamin -> ADP + H+ + Thiamin monophosphate  (cytosol)
   Genes: WP_001116587.1 or BC88_RS17895

7. thiamine-phosphate kinase, EC 2.7.4.16
   ATP + Thiamin monophosphate -> ADP + Thiamine diphosphate  (cytosol)
   Genes: WP_000742109.1 or BC88_RS21695

8. Thiamine-phosphate diphosphorylase
   2-Methyl-4-amino-5-hydroxymethylpyrimidine diphosphate + 4-Methyl-5-[2-(phosphonooxy)ethyl]-1,3-thiazole-2-carboxylate + 2 H+ <-> CO2 + Diphosphate + Thiamin monophosphate  (cytosol)
   Genes: 868134.3.4622_5.peg

9. thiaminase, EC 3.5.99.2
   H2O + Thiamin -> 4-Amino-5-hydroxymethyl-2-methylpyrimidine + 4-Methyl-5-(2-hydroxyethyl)-thiazole + H+  (cytosol)
   Genes: WP_001237072.1 or WP_000766886.1 or BC88_RS20555

10. hydroxyethylthiazole kinase, EC 2.7.1.50
   4-Methyl-5-(2-hydroxyethyl)-thiazole + ATP -> 4-Methyl-5-(2-phosphoethyl)-thiazole + ADP + H+  (cytosol)
   Genes: WP_001195612.1 or BC88_RS12765

11. 4-amino-2-methyl-5-phosphomethylpyrimidine synthetase
   5-amino-1-(5-phospho-D-ribosyl)imidazole + H2O + NAD+ -> 4-Amino-2-methyl-5-phosphomethylpyrimidine + 2 Formate + 3 H+ + NADH  (cytosol)

12. 4-amino-2-methyl-5-phosphomethylpyrimidine synthetase
   5-amino-1-(5-phospho-D-ribosyl)imidazole + S-Adenosyl-L-methionine -> 4-Amino-2-methyl-5-phosphomethylpyrimidine + carbon monoxide + 5-Deoxyadenosine + Formate + 2 H+ + L-methionine  (cytosol)
   Genes: 868134.3.4623_16.peg

13. tRNA uracil 4-sulfurtransferase
   Adenylyl-[ThiS protein] + S-sulfanylcysteine-[IscS protein] + NADPH <-> AMP + HS-[IscS protein] + NADP+ + Thiocarboxy-[ThiS protein]  (cytosol)
   Genes: 868134.3.457_20.peg

14. Thiazole synthase
   1-deoxy-D-xylulose 5-phosphate + Iminoglycine + Thiocarboxy-[ThiS protein] <-> 2-[(2R,5Z)-2-Carboxy-4-methylthiazol-5(2H)-ylidene]ethyl phosphate + 2 H2O + H+ + [ThiS protein]  (cytosol)
   Genes: 868134.3.4619.peg

15. thiazole phosphate synthesis
   ATP + L-cysteine + 1-deoxy-D-xylulose 5-phosphate + L-tyrosine -> 4-Hydroxy-benzyl alcohol + 4-Methyl-5-(2-phosphoethyl)-thiazole + L-alanine + AMP + CO2 + H2O + H+ + Diphosphate  (cytosol)
   Genes: WP_000144571.1 and unknown genes and BC88_RS02850 and (WP_001166248.1 or BC88_RS02855) and BC88_RS02860

Genes: BC88_RS02840, 868134.3.4623_16.peg, 868134.3.4619.peg, WP_001195612.1, BC88_RS12765, BC88_RS12770, 868134.3.2445_18.peg, 868134.3.457_20.peg, WP_001298457.1, WP_000144571.1, BC88_RS02850, WP_001166248.1, BC88_RS02855, BC88_RS02860, WP_001116587.1, BC88_RS17895, WP_001237072.1, WP_000766886.1, BC88_RS20555, WP_000742109.1, BC88_RS21695, BC88_RS02845, 868134.3.4622_5.peg